A KEGG organism pathway
Organism: Cutibacterium acnes 6609 (Prokaryotes > Bacteria > Actinomycetota > Cutibacterium)
Derived from the reference map by orthology, which does not show that the pathway is active here.

Interactions and regulation (reference wiring, genes placed by orthology):
- Orthophosphate is linked to the complex of TIB1ST10_01730 [pstB] + TIB1ST10_01735 [pstA] + TIB1ST10_01740 [pstC] + TIB1ST10_01745 [pstS] (relation type not given).
- Molybdate is linked to the complex of TIB1ST10_02600 [modC] + TIB1ST10_02595 [modA] (relation type not given).
- Maltose/Maltodextrin is linked to TIB1ST10_02020 [msmX] (relation type not given).
- Betaine/Choline/L-Proline is linked to the complex of TIB1ST10_07600 [proV] + TIB1ST10_07595 [proW] + TIB1ST10_07590 [proX]/TIB1ST10_10265 [proX] (relation type not given).
- Betaine/Choline/L-Proline is linked to the complex of TIB1ST10_02080 [opuA] + TIB1ST10_02070 [opuBD]/TIB1ST10_02075 [opuBD] + TIB1ST10_02065 [opuC] (relation type not given).
- Galactose oligosaccharide/Cyclomaltodextrin/Maltodextrin is linked to the complex of TIB1ST10_02020 [msmX] + TIB1ST10_07980 [ganQ] + TIB1ST10_07975 [ganP] + TIB1ST10_07970 [cycB] (relation type not given).
- Melibiose/Raffinose/Isomaltotriose is linked to the complex of TIB1ST10_02020 [msmX] + TIB1ST10_10470 [msmG] + TIB1ST10_10465 [msmF] + TIB1ST10_10460 [msmE] (relation type not given).
- Mannitol/D-Sorbitol is linked to TIB1ST10_02020 [msmX] (relation type not given).
- D-Methionine is linked to the complex of TIB1ST10_09040 [metN] + TIB1ST10_09045 [metI] + TIB1ST10_09035 [metQ] (relation type not given).
- Sucrose/Maltose/alpha,alpha-Trehalose is linked to TIB1ST10_02020 [msmX] (relation type not given).
- Oligopeptide is linked to the complex of TIB1ST10_10965 [oppF] + TIB1ST10_10960 [oppD] + TIB1ST10_10955 [oppC] + TIB1ST10_10950 [oppB] + TIB1ST10_10945 [oppA] (relation type not given).
- alpha,alpha-Trehalose/Maltose is linked to the complex of TIB1ST10_08525 [thuG] + TIB1ST10_08520 [thuF] (relation type not given).
- N-Acetyl-D-glucosamine is linked to the complex of TIB1ST10_00440 [ngcG] + TIB1ST10_00435 [ngcF] + TIB1ST10_00430 [ngcE] (relation type not given).
- Glutathione is linked to TIB1ST10_09425 [gsiB] (relation type not given).
- Cellobiose is linked to the complex of TIB1ST10_02020 [msmX] + TIB1ST10_00275 [cebG] + TIB1ST10_00280 [cebF] + TIB1ST10_00285 [cebE] (relation type not given).
- Chitobiose is linked to the complex of TIB1ST10_03140 [chiG]/TIB1ST10_07490 [chiG] + TIB1ST10_03130 [chiF]/TIB1ST10_03135 [chiF]/TIB1ST10_07485 [chiF] + TIB1ST10_03125 [chiE]/TIB1ST10_07480 [chiE] (relation type not given).
- alpha-1,5-L-Arabinobiose/alpha-1,5-L-Arabinotriose/alpha-1,5-L-Arabinotetraose is linked to TIB1ST10_02020 [msmX] (relation type not given).
- Chitobiose is linked to TIB1ST10_02020 [msmX] (relation type not given).
- D-Glucose/D-Mannose is linked to the complex of TIB1ST10_02020 [msmX] + TIB1ST10_09995 [gtsC] + TIB1ST10_10000 [gtsB] + TIB1ST10_10010 [gtsA] (relation type not given).
- Adenosine/Inosine/Uridine is linked to the complex of TIB1ST10_08915 [bmpA] + TIB1ST10_08900 [nupC] + TIB1ST10_08910 [nupA] + TIB1ST10_08905 [nupB] (relation type not given).
- AI-2/D-Ribose/D-Xylose is linked to the complex of TIB1ST10_00075 [rbsA] + TIB1ST10_00080 [rbsC] + TIB1ST10_00085 [rbsB] (relation type not given).
- Cobalt ion is linked to the complex of TIB1ST10_02205 [cbiQ] + TIB1ST10_02195 [cbiM] + TIB1ST10_02210 [cbiO] + TIB1ST10_02200 [cbiN] (relation type not given).
- Nickel is linked to the complex of TIB1ST10_02205 [cbiQ] + TIB1ST10_02195 [cbiM] + TIB1ST10_02210 [cbiO] (relation type not given).
- Biotin is linked to the complex of TIB1ST10_07195 [bioN] + TIB1ST10_07200 [bioM] + TIB1ST10_07205 [bioY] (relation type not given).
- Biotin is linked to the complex of TIB1ST10_09290 [ecfT]/TIB1ST10_10580 [ecfT] + TIB1ST10_07205 [bioY] (relation type not given).

Genes:
- TIB1ST10_02595: putative molybdate-binding protein precursor [K02020]
- TIB1ST10_02600: ABC transporter, putative molybdenum transport system [K02017; EC 7.3.2.5]
- TIB1ST10_07590: substrate binding component of glycine/betaine transport system [K02002]
- TIB1ST10_10265: periplasmic binding protein of proline/glycine betaine transport system [K02002]
- TIB1ST10_07595: ABC transporter, permease protein [K02001]
- TIB1ST10_07600: glycine betaine/L-proline transport ATP binding subunit [K02000; EC 7.6.2.9]
- TIB1ST10_02065: putative substrate-binding protein [K05845]
- TIB1ST10_02070: ABC transporter, permease protein [K05846]
- TIB1ST10_02075: ABC transporter-associated permease [K05846]
- TIB1ST10_02080: ABC transporter, ATP-binding protein [K05847; EC 7.6.2.9]
- TIB1ST10_02020: ABC transporter, ATP-binding protein [K10112; EC 7.5.2.-]
- TIB1ST10_07970: putative periplasmic maltose-binding protein [K15770]
- TIB1ST10_07975: maltose transport system permease protein MalF [K15771]
- TIB1ST10_07980: maltose transport system permease protein MalG [K15772]
- TIB1ST10_10460: putative secreted sugar-binding protein [K10117]
- TIB1ST10_10465: binding-protein-dependent transport system permease [K10118]
- TIB1ST10_10470: binding-protein-dependent transport system permease [K10119]
- TIB1ST10_08520: binding-protein-dependent transport system inner membrane component [K10237]
- TIB1ST10_08525: binding-protein-dependent transport system inner membrane component [K10238]
- TIB1ST10_00430: carbohydrate ABC transporter, carbohydrate-binding protein [K10200]
- TIB1ST10_00435: putative permease protein [K10201]
- TIB1ST10_00440: permease protein [K10202]
- TIB1ST10_00285: sugar-binding protein [K10240]
- TIB1ST10_00280: ABC transporter, permease protein [K10241]
- TIB1ST10_00275: sugar transport permease BglB [K10242]
- TIB1ST10_03125: bacterial extracellular solute-binding protein [K17244]
- TIB1ST10_07480: solute-binding protein of transport system [K17244]
- TIB1ST10_03130: hypothetical protein [K17245]
- TIB1ST10_03135: putative sugar transport protein [K17245]
- TIB1ST10_07485: transport system permease [K17245]
- TIB1ST10_03140: ABC transporter, permease protein [K17246]
- TIB1ST10_07490: binding-protein-dependent transport systems inner membrane component [K17246]
- TIB1ST10_08915: basic membrane lipoprotein [K07335]
- TIB1ST10_08905: ABC transporter associated permease [K23535]
- TIB1ST10_08900: ABC transporter associated permease [K23536]
- TIB1ST10_08910: ABC transporter, ATP-binding protein [K23537]
- TIB1ST10_10010: bacterial extracellular solute-binding protein [K17315]
- TIB1ST10_10000: binding-protein-dependent transport permease [K17316]
- TIB1ST10_09995: ABC transporter, permease protein [K17317]
- TIB1ST10_00085: periplasmic sugar-binding protein [K10439]
- TIB1ST10_00080: ribose ABC transporter [K10440]
- TIB1ST10_00075: ABC transporter protein [K10441; EC 7.5.2.7]
- TIB1ST10_00095: D-ribose pyranase [K06726; EC 5.4.99.62]
- TIB1ST10_01745: phosphate ABC transporter, phosphate-binding protein PstS [K02040]
- TIB1ST10_01740: phosphate ABC transporter, permease protein PstC [K02037]
- TIB1ST10_01735: phosphate transport system permease protein PstA [K02038]
- TIB1ST10_01730: phosphate ABC transporter, ATP-binding protein [K02036; EC 7.3.2.1]
- TIB1ST10_09035: outer membrane lipoprotein [K02073]
- TIB1ST10_09045: ABC transporter associated permease [K02072]
- TIB1ST10_09040: ABC transporter ATP-binding protein [K02071]
- TIB1ST10_10945: bacterial extracellular solute-binding protein, family 5 [K15580]
- TIB1ST10_10950: ABC transporter, permease protein [K15581]
- TIB1ST10_10955: ABC transporter, permease protein [K15582]
- TIB1ST10_10960: oligopeptide transport ATP-binding protein OppD [K15583]
- TIB1ST10_10965: putative peptide ABC transporter, ATP-binding protein [K10823]
- TIB1ST10_09425: extracellular solute-binding transport protein, putative oligopeptide-binding protein [K13889]
- TIB1ST10_02200: cobalt transport protein [K02009]
- TIB1ST10_02195: cobalt transport protein CbiM [K02007]
- TIB1ST10_02205: cobalt transport protein CbiQ [K02008]
- TIB1ST10_02210: membrane associated cobalt transport protein CbiO [K02006]
- TIB1ST10_07205: BioY family protein [K03523]
- TIB1ST10_07195: cobalt permease-related transporter [K16783]
- TIB1ST10_07200: ABC transporter, ATP-binding protein [K16784; EC 7.6.2.-]
- TIB1ST10_09290: ABC transporter-associated permease [K16785]
- TIB1ST10_10580: ABC transporter associated permease (putative cobalt transport system) [K16785]
- TIB1ST10_06960: efflux ABC transporter, permease protein [K09811]
- TIB1ST10_06965: cell division ATP-binding protein FtsE [K09812]
- TIB1ST10_10565: ABC transporter ATP-binding protein [K14698; EC 7.-.-.-]
- TIB1ST10_00900: ABC-type transporter [K18887]
- TIB1ST10_00895: Lipid
- TIB1ST10_00870: thiol reductant ABC exporter, CydC subunit [K16012]
- TIB1ST10_00875: thiol reductant ABC exporter, CydD subunit [K16013]

The pathway described above: ABC transporters - Cutibacterium acnes 6609
KEGG pathway pcn02010
Class: Environmental Information Processing > Membrane transport
